Cardiolipin Biosynthesis CL(20:4(5Z,8Z,11Z,14Z)/22:5(4Z,7Z,10Z,13Z,16Z)/20:4(5Z,8Z,11Z,14Z)/18:2(9Z,12Z)) (SMP0254032)

Organism: Homo sapiens
Category: Metabolite Pathway / Metabolic

Reactions among these elements:
1. Dihydroxyacetone phosphate + NADH => Glycerol 3-phosphate + NAD; catalyst: Glycerol-3-phosphate dehydrogenase [NAD(+)], cytoplasmic (GPD1)
2. Arachidonyl-CoA + Glycerol 3-phosphate => Coenzyme A + LysoPA(20:4(5Z,8Z,11Z,14Z)/0:0); catalyst: Glycerol-3-phosphate acyltransferase (GPAM)
3. LysoPA(20:4(5Z,8Z,11Z,14Z)/0:0) + Osbondoyl-CoA => PA(20:4(5Z,8Z,11Z,14Z)/22:5(4Z,7Z,10Z,13Z,16Z)) + Coenzyme A; catalyst: 1-Acyl-sn-glycerol-3-phosphate acyltransferase epsilon (AGPAT5)
4. Cytidine triphosphate + PA(20:4(5Z,8Z,11Z,14Z)/22:5(4Z,7Z,10Z,13Z,16Z)) => Pyrophosphate + CDP-DG(20:4(5Z,8Z,11Z,14Z)/22:5(4Z,7Z,10Z,13Z,16Z)); catalyst: Phosphatidate cytidylyltransferase 2 (CDS2)
5. CDP-DG(20:4(5Z,8Z,11Z,14Z)/22:5(4Z,7Z,10Z,13Z,16Z)) + Glycerol 3-phosphate => PGP(20:4(5Z,8Z,11Z,14Z)/22:5(4Z,7Z,10Z,13Z,16Z)) + Cytidine monophosphate; catalyst: CDP-diacylglycerol--glycerol-3-phosphate 3-phosphatidyltransferase, mitochondrial (PGS1)

Proteins:
Glycerol-3-phosphate dehydrogenase [NAD(+)], cytoplasmic (GPD1, P21695); 1-Acyl-sn-glycerol-3-phosphate acyltransferase epsilon (AGPAT5, Q9NUQ2); Phosphatidate cytidylyltransferase 2 (CDS2, O95674); CDP-diacylglycerol--glycerol-3-phosphate 3-phosphatidyltransferase, mitochondrial (PGS1, Q32NB8); Phosphatidylglycerophosphatase and protein-tyrosine phosphatase 1 (PTPMT1, Q8WUK0); Cardiolipin synthase (CRLS1, Q9UJA2); Glycerol-3-phosphate acyltransferase

Genes in the diagram:
GPAM

Metabolites:
Arachidonyl-CoA; CDP-DG(20:4(5Z,8Z,11Z,14Z)/18:2(9Z,12Z)); CDP-DG(20:4(5Z,8Z,11Z,14Z)/22:5(4Z,7Z,10Z,13Z,16Z)); Coenzyme A; Cytidine monophosphate; Cytidine triphosphate; Dihydroxyacetone phosphate; Glycerol 3-phosphate; Hydrogen Ion; LysoPA(20:4(5Z,8Z,11Z,14Z)/0:0); NAD; NADH; Osbondoyl-CoA; PA(20:4(5Z,8Z,11Z,14Z)/22:5(4Z,7Z,10Z,13Z,16Z)); PG(16:0/16:0); PGP(20:4(5Z,8Z,11Z,14Z)/22:5(4Z,7Z,10Z,13Z,16Z)); Phosphate; Pyrophosphate; Water

Description:
Cardiolipin (CL) is an important component of the inner mitochondrial membrane where it constitutes about 20% of the total lipid composition. It is essential for the optimal function of numerous enzymes that are involved in mitochondrial energy metabolism (Wikipedia). Cardiolipin biosynthesis occurs mainly in the mitochondria, but there also exists an alternative synthesis route for CDP-diacylglycerol that takes place in the endoplasmic reticulum. This second route may supplement this pathway. All membrane-localized enzymes are coloured dark green in the image. First, dihydroxyacetone phosphate (or glycerone phosphate) from glycolysis is used by the cytosolic enzyme glycerol-3-phosphate dehydrogenase [NAD(+)] to synthesize sn-glycerol 3-phosphate. Second, the mitochondrial outer membrane enzyme glycerol-3-phosphate acyltransferase esterifies an acyl-group to the sn-1 position of sn-glycerol 3-phosphate to form 1-acyl-sn-glycerol 3-phosphate (lysophosphatidic acid or LPA). Third, the enzyme 1-acyl-sn-glycerol-3-phosphate acyltransferase converts LPA into phosphatidic acid (PA or 1,2-diacyl-sn-glycerol 3-phosphate) by esterifying an acyl-group to the sn-2 position of the glycerol backbone. PA is then transferred to the inner mitochondrial membrane to continue cardiolipin synthesis. Fourth, magnesium-dependent phosphatidate cytidylyltransferase catalyzes the conversion of PA into CDP-diacylglycerol. Fifth, CDP-diacylglycerol--glycerol-3-phosphate 3-phosphatidyltransferase synthesizes phosphatidylglycerophosphate (PGP). Sixth, phosphatidylglycerophosphatase and protein-tyrosine phosphatase dephosphorylates PGP to form phosphatidylglycerol (PG). Last, cardiolipin synthase catalyzes the synthesis of cardiolipin by transferring a phosphatidyl group from a second CDP-diacylglycerol to PG. It requires a divalent metal cation cofactor.

References:
PMID 16678169, PMID 21173190, PMID 22409430, PMID 18238778, PMID 24549054, PMID 7772607, PMID 14702039, PMID 17974005